1-acyl-sn-glycerol-3-phosphate acyltransferase epsilon (gene AGPAT5, UniProt Q9NUQ2, HMDBP03003, locus 8p23.1); also called 1-AGP acyltransferase 5, 1-AGPAT 5, 1-acylglycerol-3-phosphate O-acyltransferase 5, LPAAT-epsilon, Lysophosphatidic acid acyltransferase epsilon (part 78 of 90)

Organism: Homo sapiens

Pathways:
Cardiolipin Biosynthesis CL(i-14:0/i-16:0/i-12:0/i-14:0) (SMP63071); Cardiolipin Biosynthesis CL(i-14:0/i-16:0/i-12:0/i-15:0) (SMP63072); Cardiolipin Biosynthesis CL(i-14:0/i-16:0/i-12:0/i-16:0) (SMP63073); Cardiolipin Biosynthesis CL(i-14:0/i-16:0/i-12:0/i-17:0) (SMP63074); Cardiolipin Biosynthesis CL(i-14:0/i-16:0/i-12:0/i-18:0) (SMP63075); Cardiolipin Biosynthesis CL(i-14:0/i-16:0/i-12:0/i-19:0) (SMP63076); Cardiolipin Biosynthesis CL(i-14:0/i-16:0/i-12:0/i-20:0) (SMP63077); Cardiolipin Biosynthesis CL(i-14:0/i-16:0/i-12:0/i-21:0) (SMP63078); Cardiolipin Biosynthesis CL(i-14:0/i-16:0/i-12:0/i-22:0) (SMP63079); Cardiolipin Biosynthesis CL(i-14:0/i-16:0/i-12:0/i-24:0) (SMP63080); Cardiolipin Biosynthesis CL(i-14:0/i-16:0/i-13:0/18:2(9Z,11Z)) (SMP63081); Cardiolipin Biosynthesis CL(i-14:0/i-16:0/i-13:0/a-13:0) (SMP63082); Cardiolipin Biosynthesis CL(i-14:0/i-16:0/i-13:0/a-15:0) (SMP63083); Cardiolipin Biosynthesis CL(i-14:0/i-16:0/i-13:0/a-17:0) (SMP63084); Cardiolipin Biosynthesis CL(i-14:0/i-16:0/i-13:0/a-21:0) (SMP63085); Cardiolipin Biosynthesis CL(i-14:0/i-16:0/i-13:0/a-25:0) (SMP63086); Cardiolipin Biosynthesis CL(i-14:0/i-16:0/i-13:0/i-12:0) (SMP63087); Cardiolipin Biosynthesis CL(i-14:0/i-16:0/i-13:0/i-13:0) (SMP63088); Cardiolipin Biosynthesis CL(i-14:0/i-16:0/i-13:0/i-14:0) (SMP63089); Cardiolipin Biosynthesis CL(i-14:0/i-16:0/i-13:0/i-15:0) (SMP63090); Cardiolipin Biosynthesis CL(i-14:0/i-16:0/i-13:0/i-16:0) (SMP63091); Cardiolipin Biosynthesis CL(i-14:0/i-16:0/i-13:0/i-17:0) (SMP63092); Cardiolipin Biosynthesis CL(i-14:0/i-16:0/i-13:0/i-18:0) (SMP63093); Cardiolipin Biosynthesis CL(i-14:0/i-16:0/i-13:0/i-19:0) (SMP63094); Cardiolipin Biosynthesis CL(i-14:0/i-16:0/i-13:0/i-20:0) (SMP63095); Cardiolipin Biosynthesis CL(i-14:0/i-16:0/i-13:0/i-21:0) (SMP63096); Cardiolipin Biosynthesis CL(i-14:0/i-16:0/i-13:0/i-22:0) (SMP63097); Cardiolipin Biosynthesis CL(i-14:0/i-16:0/i-13:0/i-24:0) (SMP63098); Cardiolipin Biosynthesis CL(i-14:0/i-16:0/i-14:0/18:2(9Z,11Z)) (SMP63099); Cardiolipin Biosynthesis CL(i-14:0/i-16:0/i-14:0/a-13:0) (SMP63100); Cardiolipin Biosynthesis CL(i-14:0/i-16:0/i-14:0/a-15:0) (SMP63101); Cardiolipin Biosynthesis CL(i-14:0/i-16:0/i-14:0/a-17:0) (SMP63102); Cardiolipin Biosynthesis CL(i-14:0/i-16:0/i-14:0/a-21:0) (SMP63103); Cardiolipin Biosynthesis CL(i-14:0/i-16:0/i-14:0/a-25:0) (SMP63104); Cardiolipin Biosynthesis CL(i-14:0/i-16:0/i-14:0/i-12:0) (SMP63105); Cardiolipin Biosynthesis CL(i-14:0/i-16:0/i-14:0/i-13:0) (SMP63106); Cardiolipin Biosynthesis CL(i-14:0/i-16:0/i-14:0/i-14:0) (SMP63107); Cardiolipin Biosynthesis CL(i-14:0/i-16:0/i-14:0/i-15:0) (SMP63108); Cardiolipin Biosynthesis CL(i-14:0/i-16:0/i-14:0/i-16:0) (SMP63109); Cardiolipin Biosynthesis CL(i-14:0/i-16:0/i-14:0/i-17:0) (SMP63110); Cardiolipin Biosynthesis CL(i-14:0/i-16:0/i-14:0/i-18:0) (SMP63111); Cardiolipin Biosynthesis CL(i-14:0/i-16:0/i-14:0/i-19:0) (SMP63112); Cardiolipin Biosynthesis CL(i-14:0/i-16:0/i-14:0/i-20:0) (SMP63113); Cardiolipin Biosynthesis CL(i-14:0/i-16:0/i-14:0/i-21:0) (SMP63114); Cardiolipin Biosynthesis CL(i-14:0/i-16:0/i-14:0/i-22:0) (SMP63115); Cardiolipin Biosynthesis CL(i-14:0/i-16:0/i-14:0/i-24:0) (SMP63116); Cardiolipin Biosynthesis CL(i-14:0/i-16:0/i-15:0/18:2(9Z,11Z)) (SMP63117); Cardiolipin Biosynthesis CL(i-14:0/i-16:0/i-15:0/a-13:0) (SMP63118); Cardiolipin Biosynthesis CL(i-14:0/i-16:0/i-15:0/a-15:0) (SMP63119); Cardiolipin Biosynthesis CL(i-14:0/i-16:0/i-15:0/a-17:0) (SMP63120); Cardiolipin Biosynthesis CL(i-14:0/i-16:0/i-15:0/a-21:0) (SMP63121); Cardiolipin Biosynthesis CL(i-14:0/i-16:0/i-15:0/a-25:0) (SMP63122); Cardiolipin Biosynthesis CL(i-14:0/i-16:0/i-15:0/i-12:0) (SMP63123); Cardiolipin Biosynthesis CL(i-14:0/i-16:0/i-15:0/i-13:0) (SMP63124); Cardiolipin Biosynthesis CL(i-14:0/i-16:0/i-15:0/i-14:0) (SMP63125); Cardiolipin Biosynthesis CL(i-14:0/i-16:0/i-15:0/i-15:0) (SMP63126); Cardiolipin Biosynthesis CL(i-14:0/i-16:0/i-15:0/i-16:0) (SMP63127); Cardiolipin Biosynthesis CL(i-14:0/i-16:0/i-15:0/i-17:0) (SMP63128); Cardiolipin Biosynthesis CL(i-14:0/i-16:0/i-15:0/i-18:0) (SMP63129); Cardiolipin Biosynthesis CL(i-14:0/i-16:0/i-15:0/i-19:0) (SMP63130); Cardiolipin Biosynthesis CL(i-14:0/i-16:0/i-15:0/i-20:0) (SMP63131); Cardiolipin Biosynthesis CL(i-14:0/i-16:0/i-15:0/i-21:0) (SMP63132); Cardiolipin Biosynthesis CL(i-14:0/i-16:0/i-15:0/i-22:0) (SMP63133); Cardiolipin Biosynthesis CL(i-14:0/i-16:0/i-15:0/i-24:0) (SMP63134); Cardiolipin Biosynthesis CL(i-14:0/i-16:0/i-16:0/18:2(9Z,11Z)) (SMP63135); Cardiolipin Biosynthesis CL(i-14:0/i-16:0/i-16:0/a-13:0) (SMP63136); Cardiolipin Biosynthesis CL(i-14:0/i-16:0/i-16:0/a-15:0) (SMP63137); Cardiolipin Biosynthesis CL(i-14:0/i-16:0/i-16:0/a-17:0) (SMP63138); Cardiolipin Biosynthesis CL(i-14:0/i-16:0/i-16:0/a-21:0) (SMP63139); Cardiolipin Biosynthesis CL(i-14:0/i-16:0/i-16:0/a-25:0) (SMP63140); Cardiolipin Biosynthesis CL(i-14:0/i-16:0/i-16:0/i-12:0) (SMP63141); Cardiolipin Biosynthesis CL(i-14:0/i-16:0/i-16:0/i-13:0) (SMP63142); Cardiolipin Biosynthesis CL(i-14:0/i-16:0/i-16:0/i-14:0) (SMP63143); Cardiolipin Biosynthesis CL(i-14:0/i-16:0/i-16:0/i-15:0) (SMP63144); Cardiolipin Biosynthesis CL(i-14:0/i-16:0/i-16:0/i-16:0) (SMP63145); Cardiolipin Biosynthesis CL(i-14:0/i-16:0/i-16:0/i-17:0) (SMP63146); Cardiolipin Biosynthesis CL(i-14:0/i-16:0/i-16:0/i-18:0) (SMP63147); Cardiolipin Biosynthesis CL(i-14:0/i-16:0/i-16:0/i-19:0) (SMP63148); Cardiolipin Biosynthesis CL(i-14:0/i-16:0/i-16:0/i-20:0) (SMP63149); Cardiolipin Biosynthesis CL(i-14:0/i-16:0/i-16:0/i-21:0) (SMP63150); Cardiolipin Biosynthesis CL(i-14:0/i-16:0/i-16:0/i-22:0) (SMP63151); Cardiolipin Biosynthesis CL(i-14:0/i-16:0/i-16:0/i-24:0) (SMP63152); Cardiolipin Biosynthesis CL(i-14:0/i-16:0/i-17:0/18:2(9Z,11Z)) (SMP63153); Cardiolipin Biosynthesis CL(i-14:0/i-16:0/i-17:0/a-13:0) (SMP63154); Cardiolipin Biosynthesis CL(i-14:0/i-16:0/i-17:0/a-15:0) (SMP63155); Cardiolipin Biosynthesis CL(i-14:0/i-16:0/i-17:0/a-17:0) (SMP63156); Cardiolipin Biosynthesis CL(i-14:0/i-16:0/i-17:0/a-21:0) (SMP63157); Cardiolipin Biosynthesis CL(i-14:0/i-16:0/i-17:0/a-25:0) (SMP63158); Cardiolipin Biosynthesis CL(i-14:0/i-16:0/i-17:0/i-12:0) (SMP63159); Cardiolipin Biosynthesis CL(i-14:0/i-16:0/i-17:0/i-13:0) (SMP63160); Cardiolipin Biosynthesis CL(i-14:0/i-16:0/i-17:0/i-14:0) (SMP63161); Cardiolipin Biosynthesis CL(i-14:0/i-16:0/i-17:0/i-15:0) (SMP63162); Cardiolipin Biosynthesis CL(i-14:0/i-16:0/i-17:0/i-16:0) (SMP63163); Cardiolipin Biosynthesis CL(i-14:0/i-16:0/i-17:0/i-17:0) (SMP63164); Cardiolipin Biosynthesis CL(i-14:0/i-16:0/i-17:0/i-18:0) (SMP63165); Cardiolipin Biosynthesis CL(i-14:0/i-16:0/i-17:0/i-19:0) (SMP63166); Cardiolipin Biosynthesis CL(i-14:0/i-16:0/i-17:0/i-20:0) (SMP63167); Cardiolipin Biosynthesis CL(i-14:0/i-16:0/i-17:0/i-21:0) (SMP63168); Cardiolipin Biosynthesis CL(i-14:0/i-16:0/i-17:0/i-22:0) (SMP63169); Cardiolipin Biosynthesis CL(i-14:0/i-16:0/i-17:0/i-24:0) (SMP63170); Cardiolipin Biosynthesis CL(i-14:0/i-16:0/i-18:0/18:2(9Z,11Z)) (SMP63171); Cardiolipin Biosynthesis CL(i-14:0/i-16:0/i-18:0/a-13:0) (SMP63172); Cardiolipin Biosynthesis CL(i-14:0/i-16:0/i-18:0/a-15:0) (SMP63173); Cardiolipin Biosynthesis CL(i-14:0/i-16:0/i-18:0/a-17:0) (SMP63174); Cardiolipin Biosynthesis CL(i-14:0/i-16:0/i-18:0/a-21:0) (SMP63175); Cardiolipin Biosynthesis CL(i-14:0/i-16:0/i-18:0/a-25:0) (SMP63176); Cardiolipin Biosynthesis CL(i-14:0/i-16:0/i-18:0/i-12:0) (SMP63177); Cardiolipin Biosynthesis CL(i-14:0/i-16:0/i-18:0/i-13:0) (SMP63178); Cardiolipin Biosynthesis CL(i-14:0/i-16:0/i-18:0/i-14:0) (SMP63179); Cardiolipin Biosynthesis CL(i-14:0/i-16:0/i-18:0/i-15:0) (SMP63180); Cardiolipin Biosynthesis CL(i-14:0/i-16:0/i-18:0/i-16:0) (SMP63181); Cardiolipin Biosynthesis CL(i-14:0/i-16:0/i-18:0/i-17:0) (SMP63182); Cardiolipin Biosynthesis CL(i-14:0/i-16:0/i-18:0/i-18:0) (SMP63183); Cardiolipin Biosynthesis CL(i-14:0/i-16:0/i-18:0/i-19:0) (SMP63184); Cardiolipin Biosynthesis CL(i-14:0/i-16:0/i-18:0/i-20:0) (SMP63185); Cardiolipin Biosynthesis CL(i-14:0/i-16:0/i-18:0/i-21:0) (SMP63186); Cardiolipin Biosynthesis CL(i-14:0/i-16:0/i-18:0/i-22:0) (SMP63187); Cardiolipin Biosynthesis CL(i-14:0/i-16:0/i-18:0/i-24:0) (SMP63188); Cardiolipin Biosynthesis CL(i-14:0/i-16:0/i-19:0/18:2(9Z,11Z)) (SMP63189); Cardiolipin Biosynthesis CL(i-14:0/i-16:0/i-19:0/a-13:0) (SMP63190); Cardiolipin Biosynthesis CL(i-14:0/i-16:0/i-19:0/a-15:0) (SMP63191); Cardiolipin Biosynthesis CL(i-14:0/i-16:0/i-19:0/a-17:0) (SMP63192); Cardiolipin Biosynthesis CL(i-14:0/i-16:0/i-19:0/a-21:0) (SMP63193); Cardiolipin Biosynthesis CL(i-14:0/i-16:0/i-19:0/a-25:0) (SMP63194); Cardiolipin Biosynthesis CL(i-14:0/i-16:0/i-19:0/i-12:0) (SMP63195); Cardiolipin Biosynthesis CL(i-14:0/i-16:0/i-19:0/i-13:0) (SMP63196); Cardiolipin Biosynthesis CL(i-14:0/i-16:0/i-19:0/i-14:0) (SMP63197); Cardiolipin Biosynthesis CL(i-14:0/i-16:0/i-19:0/i-15:0) (SMP63198); Cardiolipin Biosynthesis CL(i-14:0/i-16:0/i-19:0/i-16:0) (SMP63199); Cardiolipin Biosynthesis CL(i-14:0/i-16:0/i-19:0/i-17:0) (SMP63200); Cardiolipin Biosynthesis CL(i-14:0/i-16:0/i-19:0/i-18:0) (SMP63201); Cardiolipin Biosynthesis CL(i-14:0/i-16:0/i-19:0/i-19:0) (SMP63202); Cardiolipin Biosynthesis CL(i-14:0/i-16:0/i-19:0/i-20:0) (SMP63203); Cardiolipin Biosynthesis CL(i-14:0/i-16:0/i-19:0/i-21:0) (SMP63204); Cardiolipin Biosynthesis CL(i-14:0/i-16:0/i-19:0/i-22:0) (SMP63205); Cardiolipin Biosynthesis CL(i-14:0/i-16:0/i-19:0/i-24:0) (SMP63206); Cardiolipin Biosynthesis CL(i-14:0/i-16:0/i-20:0/18:2(9Z,11Z)) (SMP63207); Cardiolipin Biosynthesis CL(i-14:0/i-16:0/i-20:0/a-13:0) (SMP63208); Cardiolipin Biosynthesis CL(i-14:0/i-16:0/i-20:0/a-15:0) (SMP63209); Cardiolipin Biosynthesis CL(i-14:0/i-16:0/i-20:0/a-17:0) (SMP63210); Cardiolipin Biosynthesis CL(i-14:0/i-16:0/i-20:0/a-21:0) (SMP63211); Cardiolipin Biosynthesis CL(i-14:0/i-16:0/i-20:0/a-25:0) (SMP63212); Cardiolipin Biosynthesis CL(i-14:0/i-16:0/i-20:0/i-12:0) (SMP63213); Cardiolipin Biosynthesis CL(i-14:0/i-16:0/i-20:0/i-13:0) (SMP63214); Cardiolipin Biosynthesis CL(i-14:0/i-16:0/i-20:0/i-14:0) (SMP63215); Cardiolipin Biosynthesis CL(i-14:0/i-16:0/i-20:0/i-15:0) (SMP63216); Cardiolipin Biosynthesis CL(i-14:0/i-16:0/i-20:0/i-16:0) (SMP63217); Cardiolipin Biosynthesis CL(i-14:0/i-16:0/i-20:0/i-17:0) (SMP63218); Cardiolipin Biosynthesis CL(i-14:0/i-16:0/i-20:0/i-18:0) (SMP63219); Cardiolipin Biosynthesis CL(i-14:0/i-16:0/i-20:0/i-19:0) (SMP63220); Cardiolipin Biosynthesis CL(i-14:0/i-16:0/i-20:0/i-20:0) (SMP63221); Cardiolipin Biosynthesis CL(i-14:0/i-16:0/i-20:0/i-21:0) (SMP63222); Cardiolipin Biosynthesis CL(i-14:0/i-16:0/i-20:0/i-22:0) (SMP63223); Cardiolipin Biosynthesis CL(i-14:0/i-16:0/i-20:0/i-24:0) (SMP63224); Cardiolipin Biosynthesis CL(i-14:0/i-16:0/i-21:0/18:2(9Z,11Z)) (SMP63225); Cardiolipin Biosynthesis CL(i-14:0/i-16:0/i-21:0/a-13:0) (SMP63226); Cardiolipin Biosynthesis CL(i-14:0/i-16:0/i-21:0/a-15:0) (SMP63227); Cardiolipin Biosynthesis CL(i-14:0/i-16:0/i-21:0/a-17:0) (SMP63228); Cardiolipin Biosynthesis CL(i-14:0/i-16:0/i-21:0/a-21:0) (SMP63229); Cardiolipin Biosynthesis CL(i-14:0/i-16:0/i-21:0/a-25:0) (SMP63230); Cardiolipin Biosynthesis CL(i-14:0/i-16:0/i-21:0/i-12:0) (SMP63231); Cardiolipin Biosynthesis CL(i-14:0/i-16:0/i-21:0/i-13:0) (SMP63232); Cardiolipin Biosynthesis CL(i-14:0/i-16:0/i-21:0/i-14:0) (SMP63233); Cardiolipin Biosynthesis CL(i-14:0/i-16:0/i-21:0/i-15:0) (SMP63234); Cardiolipin Biosynthesis CL(i-14:0/i-16:0/i-21:0/i-16:0) (SMP63235); Cardiolipin Biosynthesis CL(i-14:0/i-16:0/i-21:0/i-17:0) (SMP63236); Cardiolipin Biosynthesis CL(i-14:0/i-16:0/i-21:0/i-18:0) (SMP63237); Cardiolipin Biosynthesis CL(i-14:0/i-16:0/i-21:0/i-19:0) (SMP63238); Cardiolipin Biosynthesis CL(i-14:0/i-16:0/i-21:0/i-20:0) (SMP63239); Cardiolipin Biosynthesis CL(i-14:0/i-16:0/i-21:0/i-21:0) (SMP63240); Cardiolipin Biosynthesis CL(i-14:0/i-16:0/i-21:0/i-22:0) (SMP63241); Cardiolipin Biosynthesis CL(i-14:0/i-16:0/i-21:0/i-24:0) (SMP63242); Cardiolipin Biosynthesis CL(i-14:0/i-16:0/i-22:0/18:2(9Z,11Z)) (SMP63243); Cardiolipin Biosynthesis CL(i-14:0/i-16:0/i-22:0/a-13:0) (SMP63244); Cardiolipin Biosynthesis CL(i-14:0/i-16:0/i-22:0/a-15:0) (SMP63245); Cardiolipin Biosynthesis CL(i-14:0/i-16:0/i-22:0/a-17:0) (SMP63246); Cardiolipin Biosynthesis CL(i-14:0/i-16:0/i-22:0/a-21:0) (SMP63247); Cardiolipin Biosynthesis CL(i-14:0/i-16:0/i-22:0/a-25:0) (SMP63248); Cardiolipin Biosynthesis CL(i-14:0/i-16:0/i-22:0/i-12:0) (SMP63249); Cardiolipin Biosynthesis CL(i-14:0/i-16:0/i-22:0/i-13:0) (SMP63250); Cardiolipin Biosynthesis CL(i-14:0/i-16:0/i-22:0/i-14:0) (SMP63251); Cardiolipin Biosynthesis CL(i-14:0/i-16:0/i-22:0/i-15:0) (SMP63252); Cardiolipin Biosynthesis CL(i-14:0/i-16:0/i-22:0/i-16:0) (SMP63253); Cardiolipin Biosynthesis CL(i-14:0/i-16:0/i-22:0/i-17:0) (SMP63254); Cardiolipin Biosynthesis CL(i-14:0/i-16:0/i-22:0/i-18:0) (SMP63255); Cardiolipin Biosynthesis CL(i-14:0/i-16:0/i-22:0/i-19:0) (SMP63256); Cardiolipin Biosynthesis CL(i-14:0/i-16:0/i-22:0/i-20:0) (SMP63257); Cardiolipin Biosynthesis CL(i-14:0/i-16:0/i-22:0/i-21:0) (SMP63258); Cardiolipin Biosynthesis CL(i-14:0/i-16:0/i-22:0/i-22:0) (SMP63259); Cardiolipin Biosynthesis CL(i-14:0/i-16:0/i-22:0/i-24:0) (SMP63260); Cardiolipin Biosynthesis CL(i-14:0/i-16:0/i-24:0/18:2(9Z,11Z)) (SMP63261); Cardiolipin Biosynthesis CL(i-14:0/i-16:0/i-24:0/a-13:0) (SMP63262); Cardiolipin Biosynthesis CL(i-14:0/i-16:0/i-24:0/a-15:0) (SMP63263); Cardiolipin Biosynthesis CL(i-14:0/i-16:0/i-24:0/a-17:0) (SMP63264); Cardiolipin Biosynthesis CL(i-14:0/i-16:0/i-24:0/a-21:0) (SMP63265); Cardiolipin Biosynthesis CL(i-14:0/i-16:0/i-24:0/a-25:0) (SMP63266); Cardiolipin Biosynthesis CL(i-14:0/i-16:0/i-24:0/i-12:0) (SMP63267); Cardiolipin Biosynthesis CL(i-14:0/i-16:0/i-24:0/i-13:0) (SMP63268); Cardiolipin Biosynthesis CL(i-14:0/i-16:0/i-24:0/i-14:0) (SMP63269); Cardiolipin Biosynthesis CL(i-14:0/i-16:0/i-24:0/i-15:0) (SMP63270); Cardiolipin Biosynthesis CL(i-14:0/i-16:0/i-24:0/i-16:0) (SMP63271); Cardiolipin Biosynthesis CL(i-14:0/i-16:0/i-24:0/i-17:0) (SMP63272); Cardiolipin Biosynthesis CL(i-14:0/i-16:0/i-24:0/i-18:0) (SMP63273); Cardiolipin Biosynthesis CL(i-14:0/i-16:0/i-24:0/i-19:0) (SMP63274); Cardiolipin Biosynthesis CL(i-14:0/i-16:0/i-24:0/i-20:0) (SMP63275); Cardiolipin Biosynthesis CL(i-14:0/i-16:0/i-24:0/i-21:0) (SMP63276); Cardiolipin Biosynthesis CL(i-14:0/i-16:0/i-24:0/i-22:0) (SMP63277); Cardiolipin Biosynthesis CL(i-14:0/i-16:0/i-24:0/i-24:0) (SMP63278); Cardiolipin Biosynthesis CL(i-14:0/i-17:0/18:2(9Z,11Z)/a-13:0) (SMP63279); Cardiolipin Biosynthesis CL(i-14:0/i-17:0/18:2(9Z,11Z)/i-12:0) (SMP63280); Cardiolipin Biosynthesis CL(i-14:0/i-17:0/18:2(9Z,11Z)/i-13:0) (SMP63281); Cardiolipin Biosynthesis CL(i-14:0/i-17:0/a-13:0/18:2(9Z,11Z)) (SMP63282); Cardiolipin Biosynthesis CL(i-14:0/i-17:0/a-13:0/a-13:0) (SMP63283); Cardiolipin Biosynthesis CL(i-14:0/i-17:0/a-13:0/a-15:0) (SMP63284); Cardiolipin Biosynthesis CL(i-14:0/i-17:0/a-13:0/a-17:0) (SMP63285); Cardiolipin Biosynthesis CL(i-14:0/i-17:0/a-13:0/a-21:0) (SMP63286); Cardiolipin Biosynthesis CL(i-14:0/i-17:0/a-13:0/a-25:0) (SMP63287); Cardiolipin Biosynthesis CL(i-14:0/i-17:0/a-13:0/i-12:0) (SMP63288); Cardiolipin Biosynthesis CL(i-14:0/i-17:0/a-13:0/i-13:0) (SMP63289); Cardiolipin Biosynthesis CL(i-14:0/i-17:0/a-13:0/i-14:0) (SMP63290); Cardiolipin Biosynthesis CL(i-14:0/i-17:0/a-13:0/i-15:0) (SMP63291); Cardiolipin Biosynthesis CL(i-14:0/i-17:0/a-13:0/i-16:0) (SMP63292); Cardiolipin Biosynthesis CL(i-14:0/i-17:0/a-13:0/i-17:0) (SMP63293); Cardiolipin Biosynthesis CL(i-14:0/i-17:0/a-13:0/i-18:0) (SMP63294); Cardiolipin Biosynthesis CL(i-14:0/i-17:0/a-13:0/i-19:0) (SMP63295); Cardiolipin Biosynthesis CL(i-14:0/i-17:0/a-13:0/i-20:0) (SMP63296); Cardiolipin Biosynthesis CL(i-14:0/i-17:0/a-13:0/i-21:0) (SMP63297); Cardiolipin Biosynthesis CL(i-14:0/i-17:0/a-13:0/i-22:0) (SMP63298); Cardiolipin Biosynthesis CL(i-14:0/i-17:0/a-13:0/i-24:0) (SMP63299); Cardiolipin Biosynthesis CL(i-14:0/i-17:0/a-15:0/18:2(9Z,11Z)) (SMP63300); Cardiolipin Biosynthesis CL(i-14:0/i-17:0/a-15:0/a-13:0) (SMP63301); Cardiolipin Biosynthesis CL(i-14:0/i-17:0/a-15:0/a-15:0) (SMP63302); Cardiolipin Biosynthesis CL(i-14:0/i-17:0/a-15:0/a-17:0) (SMP63303); Cardiolipin Biosynthesis CL(i-14:0/i-17:0/a-15:0/a-21:0) (SMP63304); Cardiolipin Biosynthesis CL(i-14:0/i-17:0/a-15:0/a-25:0) (SMP63305); Cardiolipin Biosynthesis CL(i-14:0/i-17:0/a-15:0/i-12:0) (SMP63306); Cardiolipin Biosynthesis CL(i-14:0/i-17:0/a-15:0/i-13:0) (SMP63307); Cardiolipin Biosynthesis CL(i-14:0/i-17:0/a-15:0/i-14:0) (SMP63308); Cardiolipin Biosynthesis CL(i-14:0/i-17:0/a-15:0/i-15:0) (SMP63309); Cardiolipin Biosynthesis CL(i-14:0/i-17:0/a-15:0/i-16:0) (SMP63310); Cardiolipin Biosynthesis CL(i-14:0/i-17:0/a-15:0/i-17:0) (SMP63311); Cardiolipin Biosynthesis CL(i-14:0/i-17:0/a-15:0/i-18:0) (SMP63312); Cardiolipin Biosynthesis CL(i-14:0/i-17:0/a-15:0/i-19:0) (SMP63313); Cardiolipin Biosynthesis CL(i-14:0/i-17:0/a-15:0/i-20:0) (SMP63314); Cardiolipin Biosynthesis CL(i-14:0/i-17:0/a-15:0/i-21:0) (SMP63315); Cardiolipin Biosynthesis CL(i-14:0/i-17:0/a-15:0/i-22:0) (SMP63316); Cardiolipin Biosynthesis CL(i-14:0/i-17:0/a-15:0/i-24:0) (SMP63317); Cardiolipin Biosynthesis CL(i-14:0/i-17:0/a-17:0/18:2(9Z,11Z)) (SMP63318); Cardiolipin Biosynthesis CL(i-14:0/i-17:0/a-17:0/a-13:0) (SMP63319); Cardiolipin Biosynthesis CL(i-14:0/i-17:0/a-17:0/a-15:0) (SMP63320); Cardiolipin Biosynthesis CL(i-14:0/i-17:0/a-17:0/a-17:0) (SMP63321); Cardiolipin Biosynthesis CL(i-14:0/i-17:0/a-17:0/a-21:0) (SMP63322); Cardiolipin Biosynthesis CL(i-14:0/i-17:0/a-17:0/a-25:0) (SMP63323); Cardiolipin Biosynthesis CL(i-14:0/i-17:0/a-17:0/i-12:0) (SMP63324); Cardiolipin Biosynthesis CL(i-14:0/i-17:0/a-17:0/i-13:0) (SMP63325); Cardiolipin Biosynthesis CL(i-14:0/i-17:0/a-17:0/i-14:0) (SMP63326); Cardiolipin Biosynthesis CL(i-14:0/i-17:0/a-17:0/i-15:0) (SMP63327); Cardiolipin Biosynthesis CL(i-14:0/i-17:0/a-17:0/i-16:0) (SMP63328); Cardiolipin Biosynthesis CL(i-14:0/i-17:0/a-17:0/i-17:0) (SMP63329); Cardiolipin Biosynthesis CL(i-14:0/i-17:0/a-17:0/i-18:0) (SMP63330); Cardiolipin Biosynthesis CL(i-14:0/i-17:0/a-17:0/i-19:0) (SMP63331); Cardiolipin Biosynthesis CL(i-14:0/i-17:0/a-17:0/i-20:0) (SMP63332); Cardiolipin Biosynthesis CL(i-14:0/i-17:0/a-17:0/i-21:0) (SMP63333); Cardiolipin Biosynthesis CL(i-14:0/i-17:0/a-17:0/i-22:0) (SMP63334); Cardiolipin Biosynthesis CL(i-14:0/i-17:0/a-17:0/i-24:0) (SMP63335); Cardiolipin Biosynthesis CL(i-14:0/i-17:0/i-12:0/18:2(9Z,11Z)) (SMP63336); Cardiolipin Biosynthesis CL(i-14:0/i-17:0/i-12:0/a-13:0) (SMP63337); Cardiolipin Biosynthesis CL(i-14:0/i-17:0/i-12:0/a-15:0) (SMP63338); Cardiolipin Biosynthesis CL(i-14:0/i-17:0/i-12:0/a-17:0) (SMP63339); Cardiolipin Biosynthesis CL(i-14:0/i-17:0/i-12:0/a-21:0) (SMP63340); Cardiolipin Biosynthesis CL(i-14:0/i-17:0/i-12:0/a-25:0) (SMP63341); Cardiolipin Biosynthesis CL(i-14:0/i-17:0/i-12:0/i-12:0) (SMP63342); Cardiolipin Biosynthesis CL(i-14:0/i-17:0/i-12:0/i-13:0) (SMP63343); Cardiolipin Biosynthesis CL(i-14:0/i-17:0/i-12:0/i-14:0) (SMP63344); Cardiolipin Biosynthesis CL(i-14:0/i-17:0/i-12:0/i-15:0) (SMP63345); Cardiolipin Biosynthesis CL(i-14:0/i-17:0/i-12:0/i-16:0) (SMP63346); Cardiolipin Biosynthesis CL(i-14:0/i-17:0/i-12:0/i-17:0) (SMP63347); Cardiolipin Biosynthesis CL(i-14:0/i-17:0/i-12:0/i-18:0) (SMP63348); Cardiolipin Biosynthesis CL(i-14:0/i-17:0/i-12:0/i-19:0) (SMP63349); Cardiolipin Biosynthesis CL(i-14:0/i-17:0/i-12:0/i-20:0) (SMP63350); Cardiolipin Biosynthesis CL(i-14:0/i-17:0/i-12:0/i-21:0) (SMP63351); Cardiolipin Biosynthesis CL(i-14:0/i-17:0/i-12:0/i-22:0) (SMP63352); Cardiolipin Biosynthesis CL(i-14:0/i-17:0/i-12:0/i-24:0) (SMP63353); Cardiolipin Biosynthesis CL(i-14:0/i-17:0/i-13:0/18:2(9Z,11Z)) (SMP63354); Cardiolipin Biosynthesis CL(i-14:0/i-17:0/i-13:0/a-13:0) (SMP63355); Cardiolipin Biosynthesis CL(i-14:0/i-17:0/i-13:0/a-15:0) (SMP63356); Cardiolipin Biosynthesis CL(i-14:0/i-17:0/i-13:0/a-17:0) (SMP63357); Cardiolipin Biosynthesis CL(i-14:0/i-17:0/i-13:0/a-21:0) (SMP63358); Cardiolipin Biosynthesis CL(i-14:0/i-17:0/i-13:0/a-25:0) (SMP63359); Cardiolipin Biosynthesis CL(i-14:0/i-17:0/i-13:0/i-12:0) (SMP63360); Cardiolipin Biosynthesis CL(i-14:0/i-17:0/i-13:0/i-13:0) (SMP63361); Cardiolipin Biosynthesis CL(i-14:0/i-17:0/i-13:0/i-14:0) (SMP63362); Cardiolipin Biosynthesis CL(i-14:0/i-17:0/i-13:0/i-15:0) (SMP63363); Cardiolipin Biosynthesis CL(i-14:0/i-17:0/i-13:0/i-16:0) (SMP63364); Cardiolipin Biosynthesis CL(i-14:0/i-17:0/i-13:0/i-17:0) (SMP63365); Cardiolipin Biosynthesis CL(i-14:0/i-17:0/i-13:0/i-18:0) (SMP63366); Cardiolipin Biosynthesis CL(i-14:0/i-17:0/i-13:0/i-19:0) (SMP63367); Cardiolipin Biosynthesis CL(i-14:0/i-17:0/i-13:0/i-20:0) (SMP63368); Cardiolipin Biosynthesis CL(i-14:0/i-17:0/i-13:0/i-21:0) (SMP63369); Cardiolipin Biosynthesis CL(i-14:0/i-17:0/i-13:0/i-22:0) (SMP63370); Cardiolipin Biosynthesis CL(i-14:0/i-17:0/i-13:0/i-24:0) (SMP63371); Cardiolipin Biosynthesis CL(i-14:0/i-17:0/i-14:0/18:2(9Z,11Z)) (SMP63372); Cardiolipin Biosynthesis CL(i-14:0/i-17:0/i-14:0/a-13:0) (SMP63373); Cardiolipin Biosynthesis CL(i-14:0/i-17:0/i-14:0/a-15:0) (SMP63374); Cardiolipin Biosynthesis CL(i-14:0/i-17:0/i-14:0/a-17:0) (SMP63375); Cardiolipin Biosynthesis CL(i-14:0/i-17:0/i-14:0/a-21:0) (SMP63376); Cardiolipin Biosynthesis CL(i-14:0/i-17:0/i-14:0/a-25:0) (SMP63377); Cardiolipin Biosynthesis CL(i-14:0/i-17:0/i-14:0/i-12:0) (SMP63378); Cardiolipin Biosynthesis CL(i-14:0/i-17:0/i-14:0/i-13:0) (SMP63379); Cardiolipin Biosynthesis CL(i-14:0/i-17:0/i-14:0/i-14:0) (SMP63380); Cardiolipin Biosynthesis CL(i-14:0/i-17:0/i-14:0/i-15:0) (SMP63381); Cardiolipin Biosynthesis CL(i-14:0/i-17:0/i-14:0/i-16:0) (SMP63382); Cardiolipin Biosynthesis CL(i-14:0/i-17:0/i-14:0/i-17:0) (SMP63383); Cardiolipin Biosynthesis CL(i-14:0/i-17:0/i-14:0/i-18:0) (SMP63384); Cardiolipin Biosynthesis CL(i-14:0/i-17:0/i-14:0/i-19:0) (SMP63385); Cardiolipin Biosynthesis CL(i-14:0/i-17:0/i-14:0/i-20:0) (SMP63386); Cardiolipin Biosynthesis CL(i-14:0/i-17:0/i-14:0/i-21:0) (SMP63387); Cardiolipin Biosynthesis CL(i-14:0/i-17:0/i-14:0/i-22:0) (SMP63388); Cardiolipin Biosynthesis CL(i-14:0/i-17:0/i-14:0/i-24:0) (SMP63389); Cardiolipin Biosynthesis CL(i-14:0/i-17:0/i-15:0/18:2(9Z,11Z)) (SMP63390)